SRR9220105.asm1 (Gibbons-Lab/2021_microbiome_course_data): Nucleotides
Organism: an organism or community that the file does not name
7 reactions and 7 genes.
The model file names no subsystems; reactions are grouped by the subsystem or pathway that their identifiers have in BiGG, VMH, KEGG or MetaCyc, so a group may be only a fragment of its pathway.

1. Adenylate kinase (d form) (ADKd)
   DAMP + DATP <-> 2 DADP  (cytosol)
   Genes: k141_77_24
   MetaNetX MNXR95454

2. 3'-Phospho-5'-adenylyl sulfate 3'-phosphohydrolase (BPNT2), EC 3.1.3.7
   H2O + 3'-Phosphoadenylyl sulfate -> Adenosine 5'-phosphosulfate + Phosphate  (cytosol)
   Genes: k141_276_47
   KEGG R00508; MetaNetX MNXR96322

3. Adenylate kinase (CPK1)
   CMP + CTP <-> 2 CDP  (cytosol)
   Genes: k141_77_24
   MetaNetX MNXR96876

4. Adenylate kinase (CYTK2_1)
   CTP + DCMP <-> CDP + DCDP  (cytosol)
   Genes: k141_77_24
   MetaNetX MNXR97054

5. Nucleoside-diphosphatase (dUDP) (NDP8), EC 3.6.1.23
   DUDP + H2O -> DUMP + H+ + Phosphate  (cytosol)
   Genes: k141_160_84
   MetaNetX MNXR101932

6. Nucleoside-diphosphate kinase (ATP dIDP) (NDPK10), EC 2.7.4.6
   ATP + DIDP; 2'-deoxyinosine-5'-diphosphate(3-) <-> ADP + DITP(4-)  (cytosol)
   Genes: k141_399_70
   Rhea 30939, 30940; KEGG R03530; MetaNetX MNXR101934

7. Sulfate adenylyltransferase (SADT), EC 2.7.7.4
   ATP + H+ + Sulfate -> Adenosine 5'-phosphosulfate + Diphosphate  (cytosol)
   Genes: k141_398_74 or (k141_398_72 and k141_398_73)
   Rhea 18133, 18134; KEGG R00529; MetaNetX MNXR104240